EMBL GEMs Eubacterium saphenum ATCC 49989: Nucleotide Metabolism
Organism: Eubacterium saphenum ATCC 49989
3 reactions and 3 genes.
The model file names no subsystems; reactions are grouped by the subsystem or pathway that their identifiers have in BiGG, VMH, KEGG or MetaCyc, so a group may be only a fragment of its pathway.

reaction | equation | compartment | EC | gene rule | PMID
Adenylate kinase (Inorganic triphosphate) | AMP + Inorganic triphosphate <=> ADP + Diphosphate | cytosol | 2.7.4.3 | WP_005838614.1 | -
CMP deaminase | CMP + H+ + H2O => Ammonium + UMP | cytosol | 3.5.4.12 | WP_005838191.1 | -
5-Methylcytosine aminohydrolase | H+ + H2O + 5-Methylcytosine <=> Ammonium + Thymine | cytosol | 3.5.4.1 | WP_005838301.1 | -

Genes: WP_005838614.1, WP_005838191.1, WP_005838301.1